NAD Metabolism in Bacteroides sp.
Subsystem of Bacteroides sp. 20_3 (cgj-tang/MAMBO_MCMC_run), a genome-scale metabolic model of Bacteroides sp.. It holds 5 reactions and 7 genes.
The model file names no subsystems; reactions are grouped by the subsystem or pathway that their identifiers have in BiGG, VMH, KEGG or MetaCyc, so a group may be only a fragment of its pathway.

1. L-aspartate oxidase, EC 1.4.3.16
   L-aspartate(1-) + FMN -> Reduced FMN + H+ + Iminoaspartate  (cytosol)
   Genes: 469591.4.peg.10

2. NAD synthase (glutamine-hydrolysing), EC 6.3.5.1
   ATP + Deamino-NAD+ + L-glutamine + H2O -> AMP + L-glutamate(1-) + H+ + NAD+ + Diphosphate  (cytosol)
   Genes: 0000000.0.peg.1257 or 0000000.0.peg.176

3. Nicotinate D-ribonucleotide phosphohydrolase, EC 3.1.3.5
   H2O + Nicotinate D-ribonucleotide -> Nicotinate D-ribonucleoside + phosphate  (cytosol)
   Genes: 0000000.0.peg.1731 or 0000000.0.peg.2259

4. nucleotide phosphatase, EC 2.4.2.1
   H+ + Nicotinate + alpha-D-Ribose 1-phosphate <-> Nicotinate D-ribonucleoside + phosphate  (cytosol)
   Genes: 0000000.0.peg.2671 or 0000000.0.peg.3992

5. purine-nucleoside phosphorylase, EC 3.4.2.1
   phosphate + N-Ribosylnicotinamide <-> H+ + Nicotinamide + alpha-D-Ribose 1-phosphate  (cytosol)
   Genes: 0000000.0.peg.2671 or 0000000.0.peg.3992